One subsystem of AGORA2 Salmonella enterica subsp enterica serovar Montevideo str IA 2010008286, a genome-scale metabolic model of Salmonella enterica subsp enterica serovar Montevideo str IA 2010008286, version 2.01: 13 reactions and 12 genes.

1. adenylsuccinate lyase, EC 4.3.2.2
   N6-(1,2-Dicarboxyethyl)-AMP ⇌ AMP + Fumarate  (cytosol)
   Genes: SEEM8286_RS40195
   Rhea 16856; KEGG R01083; MetaNetX MNXR95493

2. adenylosuccinate lyase, EC 4.3.2.2
   (S)-2-[5-Amino-1-(5-phospho-D-ribosyl)imidazole-4-carboxamido]succinate ⇌ 5-Amino-1-(5-Phospho-D-ribosyl)imidazole-4-carboxamide + Fumarate  (cytosol)
   Genes: SEEM8286_RS40195
   MetaNetX MNXR95494

3. Phosphoribosylaminoimidazolecarboxamide Formyltransferase, EC 2.1.2.3
   10-Formyltetrahydrofolate + 5-Amino-1-(5-Phospho-D-ribosyl)imidazole-4-carboxamide ⇌ 5-Formamido-1-(5-phospho-D-ribosyl)imidazole-4-carboxamide + 5,6,7,8-Tetrahydrofolate  (cytosol)
   Genes: 882868.3.3124_12.peg
   Rhea 22195; KEGG R04560; MetaNetX MNXR95639

4. IMP Cyclohydrolase, EC 2.1.2.3, 3.5.4.10
   Water + IMP ⇌ 5-Formamido-1-(5-phospho-D-ribosyl)imidazole-4-carboxamide  (cytosol)
   Genes: 882868.3.3124_12.peg
   Rhea 18448; KEGG R01127; MetaNetX MNXR100783

5. Glutamine Phosphoribosyldiphosphate Amidotransferase, EC 2.4.2.14
   L-glutamine + Water + 5-Phospho-alpha-D-ribose 1-diphosphate → L-glutamate + Diphosphate + 5-Phospho-beta-D-ribosylamine  (cytosol)
   Genes: 882868.3.2694.peg
   Rhea 14908; KEGG R01072; MetaNetX MNXR100287

6. phosphoribosylglycinamide synthetase, EC 6.3.4.13
   ATP + Glycine + 5-Phospho-beta-D-ribosylamine → ADP + N1-(5-Phospho-D-ribosyl)glycinamide + proton + hydrogenphosphate  (cytosol)
   Genes: 882868.3.3123.peg
   MetaNetX MNXR69784

7. phosphoribosylglycinamide formyltransferase, irreversible, EC 2.1.2.2
   10-Formyltetrahydrofolate + N1-(5-Phospho-D-ribosyl)glycinamide → N2-Formyl-N1-(5-phospho-D-ribosyl)glycinamide + proton + 5,6,7,8-Tetrahydrofolate  (cytosol)
   Genes: 882868.3.2488_3.peg or 882868.3.4253_4.peg
   MetaNetX MNXR2551

8. Phosphoribosylformylglycinamidine Synthase, EC 6.3.5.3
   ATP + N2-Formyl-N1-(5-phospho-D-ribosyl)glycinamide + L-glutamine + Water → ADP + 2-(Formamido)-N1-(5-phospho-D-ribosyl)acetamidine + L-glutamate + proton + hydrogenphosphate  (cytosol)
   Genes: 882868.3.2415_5_6.peg or 882868.3.2415_5_6.peg
   MetaNetX MNXR103165

9. phosphoribosylaminoimidazole synthase, EC 6.3.3.1
   ATP + 2-(Formamido)-N1-(5-phospho-D-ribosyl)acetamidine → ADP + 5-amino-1-(5-phospho-D-ribosyl)imidazole + 2 proton + hydrogenphosphate  (cytosol)
   Genes: 882868.3.2489_8.peg
   MetaNetX MNXR103157

10. Phosphoribosylaminoimidazole carboxylase, EC 4.1.1.21
   5-amino-1-(5-phospho-D-ribosyl)imidazole + ATP + Bicarbonate → 5-amino-1-(5-phospho-D-ribosyl)imidazole-4-carboxylate + ADP + proton + hydrogenphosphate  (cytosol)
   Genes: 882868.3.2176_9.peg
   MetaNetX MNXR79878

11. phosphoribosylaminoimidazolesuccinocarboxamide synthase, EC 6.3.2.6
   5-amino-1-(5-phospho-D-ribosyl)imidazole-4-carboxylate + L-aspartate + ATP → (S)-2-[5-Amino-1-(5-phospho-D-ribosyl)imidazole-4-carboxamido]succinate + ADP + proton + hydrogenphosphate  (cytosol)
   Genes: 882868.3.2502_10.peg
   MetaNetX MNXR103158

12. GAR transformylase-T, EC 2.1.2.-
   ATP + Formate + N1-(5-Phospho-D-ribosyl)glycinamide → ADP + N2-Formyl-N1-(5-phospho-D-ribosyl)glycinamide + proton + hydrogenphosphate  (cytosol)
   Genes: SEEM8286_RS43600
   MetaNetX MNXR2552

13. Insosine Kinase, EC 2.7.1.73
   ATP + Inosine → ADP + proton + IMP  (cytosol)
   Genes: SEEM8286_RS33510
   Rhea 21143; KEGG R01131; MetaNetX MNXR100845

Genes: SEEM8286_RS40195, 882868.3.3124_12.peg, 882868.3.2176_9.peg, 882868.3.2488_3.peg, 882868.3.4253_4.peg, SEEM8286_RS43600, 882868.3.2694.peg, SEEM8286_RS33510, 882868.3.3123.peg, 882868.3.2489_8.peg, 882868.3.2502_10.peg, 882868.3.2415_5_6.peg

Subsystem: Purine synthesis